SRR9220395.asm1 (Gibbons-Lab/2021_microbiome_course_data): Purine metabolism
Organism: an organism or community that the file does not name
15 reactions and 10 genes.
The model file names no subsystems; reactions are grouped by the subsystem or pathway that their identifiers have in BiGG, VMH, KEGG or MetaCyc, so a group may be only a fragment of its pathway.

1. DGTP:pyruvate 2-O-phosphotransferase, cytosol, EC 2.7.1.40
   DGDP + H+ + Phosphoenolpyruvate -> DGTP + Pyruvate  (cytosol)
   Genes: k141_28_1

2. ANTDR
   ATP + Reduced FMN -> DATP + FMN C17H19N4O9P + H2O  (cytosol)
   Genes: k141_185_57

3. AP3S
   ADP + ATP + 4 H+ -> P1,P3-Bis(5-adenosyl) triphosphate + Diphosphate  (cytosol)
   Genes: k141_209_1

4. TPHAP
   H2O + P1,P3-Bis(5-adenosyl) triphosphate -> ADP + AMP + 5 H+  (cytosol)

5. ATAH_1
   Allantoate + H2O <-> (-)-Ureidoglycolate + Urea  (cytosol)
   Genes: k141_68_26

6. Deoxyadenosine kinase, EC 2.7.1.145, 2.7.1.74, 2.7.1.76
   ATP + Deoxyadenosine -> ADP + DAMP + H+  (cytosol)
   Genes: k141_109_23

7. Deoxyguanosine kinase, EC 2.7.1.113, 2.7.1.145, 2.7.1.74
   ATP + Deoxyguanosine -> ADP + DGMP + H+  (cytosol)
   Genes: k141_109_23 or k141_8_17

8. GDPDPKE
   ATP + GTP + 6 H+ -> AMP + PppGpp  (cytosol)
   Genes: k141_161_28 or k141_197_38

9. GDTPR
   H2O + PppGpp -> 8 H+ + Phosphate + Guanosine 3',5'-bis(diphosphate)  (cytosol)
   Genes: k141_197_38

10. PPGPPDPE
   H2O + PppGpp -> GTP + 7 H+ + Diphosphate  (cytosol)
   Genes: k141_161_28

11. Ribosylpyrimidine nucleosidase, EC 3.2.2.1, 3.2.2.8
   Guanosine + H2O -> Guanine + D-Ribose  (cytosol)
   Genes: k141_124_53

12. Nucleoside diphosphate kinase  ATPIDP, EC 2.7.4.6
   ATP + IDP <-> ADP + ITP  (cytosol)
   Genes: k141_29_37

13. R1PI
   2-Deoxy-D-ribose 1-phosphate + 2 H+ <-> 2-deoxy-alpha-D-ribose 1-phosphate  (cytosol)

14. RNTR2_2
   Reduced FMN + GTP -> DGTP + FMN C17H19N4O9P + H2O  (cytosol)
   Genes: k141_185_57

15. DATP:pyruvate O2-phosphotransferase Purine metabolism EC:2.7.1.40
   DADP + H+ + Phosphoenolpyruvate -> DATP + Pyruvate  (cytosol)
   Genes: k141_28_1